EMBL GEMs Cupriavidus metallidurans CH34: Citric Acid Cycle
Organism: Cupriavidus metallidurans CH34
14 reactions and 22 genes.
The model file names no subsystems; reactions are grouped by the subsystem or pathway that their identifiers have in BiGG, VMH, KEGG or MetaCyc, so a group may be only a fragment of its pathway.

1. Oxoglutarate dehydrogenase (dihydrolipoamide S-succinyltransferase) (AKGDb), EC 2.3.1.61
   CoA + S Succinyldihydrolipoamide → Succinyl-CoA + Dihydrolipoamide  (cytosol)
   Genes: WP_011516760.1

2. Succinyl-CoA synthetase (ADP-forming) (SUCOAS), EC 6.2.1.5
   ATP + CoA + Succinate ⇌ ADP + Phosphate + Succinyl-CoA  (cytosol)
   Genes: (sucC [WP_008646502_1] and sucD [WP_008646503_1]) or (sucC [WP_008652308_1] and WP_011518841.1)

3. Fumarase (FUM), EC 4.2.1.2
   Fumarate + H2O ⇌ L-Malate  (cytosol)
   Genes: NDB4MOL1_RS03740 [WP_008642400_1] or WP_029310349.1 or (WP_011519876.1 and WP_011519877.1)

4. Malate dehydrogenase (MDH), EC 1.1.1.37
   L-Malate + NAD+ ⇌ H+ + NADH + Oxaloacetate  (cytosol)
   Genes: NDB4MOL1_RS03255 [WP_008649349_1] or WP_011516362.1

5. Citrate synthase (CS), EC 2.3.3.3
   Acetyl-CoA + H2O + Oxaloacetate → Citrate + CoA + H+  (cytosol)
   Genes: WP_008649364.1 or WP_080710383.1

6. Aconitase (ACONT), EC 4.2.1.3
   Citrate ⇌ Isocitrate  (cytosol)
   Genes: WP_011517071.1 or WP_011519701.1

7. Aconitase (half-reaction B, Isocitrate hydro-lyase) (ACONTb), EC 4.2.1.3
   Cis-Aconitate + H2O ⇌ Isocitrate  (cytosol)
   Genes: WP_011517071.1 or WP_011519701.1

8. Isocitrate dehydrogenase (NADP) (ICDHyr), EC 1.1.1.42
   Isocitrate + NADP+ ⇌ 2-Oxoglutarate + CO2 + NADPH  (cytosol)
   Genes: WP_011517445.1 or WP_011518249.1

9. 2-Oxogluterate dehydrogenase (AKGDH), EC 2.3.1.61
   2-Oxoglutarate + CoA + NAD+ → CO2 + NADH + Succinyl-CoA  (cytosol)
   Genes: (lpdA [WP_011515978_1] and WP_011516760.1 and WP_011516761.1) or (WP_011516759.1 and WP_011516760.1 and WP_011516761.1)

10. Aconitase (half-reaction A, Citrate hydro-lyase) (ACONTa), EC 4.2.1.3
   Citrate ⇌ Cis-Aconitate + H2O  (cytosol)
   Genes: WP_011517071.1 or WP_011519701.1

11. Citrate lyase (CITL), EC 4.1.3.6
   Citrate → Acetate + Oxaloacetate  (cytosol)
   Genes: WP_011518351.1

12. Malate dehydrogenase (ubiquinone 8 as acceptor) (MDH2)
   L-Malate + Ubiquinone-8 → Oxaloacetate + Ubiquinol-8  (cytosol)
   Genes: WP_011518827.1

13. Malate dehydrogenase (menaquinone 8 as acceptor) (MDH3)
   L-Malate + Menaquinone 8 → Menaquinol 8 + Oxaloacetate  (cytosol)
   Genes: WP_011518827.1

14. Succinate dehydrogenase (SUCD1), EC 1.3.5.1
   FADH2 + Fumarate → FAD + Succinate  (cytosol)
   Genes: WP_029310062.1